Cardiolipin Biosynthesis CL(a-13:0/a-15:0/i-17:0/a-13:0) (SMP0044165, PW045069)

Organism: Homo sapiens
Category: Disease

Steps
1. NADH + Dihydroxyacetone phosphate + Hydrogen Ion => NAD + Glycerol 3-phosphate; catalyst: Glycerol-3-phosphate dehydrogenase [NAD(+)], cytoplasmic (GPD1)
2. Anteisotridecanoyl-CoA + Glycerol 3-phosphate => Coenzyme A + LPA(a-13:0/0:0); catalyst: Glycerol-3-phosphate acyltransferase 1, mitochondrial (GPAM)
3. Anteisopentadecanoyl-CoA + LPA(a-13:0/0:0) => Coenzyme A + PA(a-13:0/a-15:0); catalyst: 1-acyl-sn-glycerol-3-phosphate acyltransferase epsilon (AGPAT5)
4. Cytidine triphosphate + PA(a-13:0/a-15:0) => CDP-DG(a-13:0/a-15:0) + Pyrophosphate; catalyst: Phosphatidate cytidylyltransferase 2 (CDS2); EC 2.7.7.41
5. CDP-DG(a-13:0/a-15:0) + Glycerol 3-phosphate => Cytidine monophosphate + PGP(a-13:0/a-15:0); catalyst: CDP-diacylglycerol--glycerol-3-phosphate 3-phosphatidyltransferase, mitochondrial (PGS1); EC 2.7.8.5
6. Water + PGP(a-13:0/a-15:0) => PG(a-13:0/a-15:0) + Phosphate; catalyst: Phosphatidylglycerophosphatase and protein-tyrosine phosphatase 1 (PTPMT1)
7. PG(a-13:0/a-15:0) + CDP-DG(i-17:0/a-13:0) => Cytidine monophosphate + CL(a-13:0/a-15:0/i-17:0/a-13:0); catalyst: Cardiolipin synthase (CRLS1)

Linked pathways
Glycolysis via Dihydroxyacetone phosphate

Proteins
Phosphatidate cytidylyltransferase 2 (CDS2, O95674); Cardiolipin synthase (CRLS1, Q9UJA2); CDP-diacylglycerol--glycerol-3-phosphate 3-phosphatidyltransferase, mitochondrial (PGS1, Q32NB8); Glycerol-3-phosphate acyltransferase 1, mitochondrial (GPAM, Q9HCL2); Glycerol-3-phosphate dehydrogenase [NAD(+)], cytoplasmic (GPD1, P21695); Phosphatidylglycerophosphatase and protein-tyrosine phosphatase 1 (PTPMT1, Q8WUK0); 1-acyl-sn-glycerol-3-phosphate acyltransferase epsilon (AGPAT5, Q9NUQ2)

Metabolites
Anteisopentadecanoyl-CoA; Anteisotridecanoyl-CoA; CDP-DG(a-13:0/a-15:0); CDP-DG(i-17:0/a-13:0); CL(a-13:0/a-15:0/i-17:0/a-13:0); Coenzyme A; Cytidine monophosphate; Cytidine triphosphate; Dihydroxyacetone phosphate; Glycerol 3-phosphate; Hydrogen Ion; LPA(a-13:0/0:0); NAD; NADH; PA(a-13:0/a-15:0); PG(a-13:0/a-15:0); PGP(a-13:0/a-15:0); Phosphate; Pyrophosphate; Water

Summary
Cardiolipin (CL) is an important component of the inner mitochondrial membrane where it constitutes about 20% of the total lipid composition. It is essential for the optimal function of numerous enzymes that are involved in mitochondrial energy metabolism. (Wikipedia) Cardiolipin biosynthesis occurs mainly in the mitochondria, but there also exists an alternative synthesis route for CDP-diacylglycerol that takes place in the endoplasmic reticulum. This second route may supplement this pathway. All membrane-localized enzymes are coloured dark green in the image. First, dihydroxyacetone phosphate (or glycerone phosphate) from glycolysis is used by the cytosolic enzyme glycerol-3-phosphate dehydrogenase [NAD(+)] to synthesize sn-glycerol 3-phosphate. Second, the mitochondrial outer membrane enzyme glycerol-3-phosphate acyltransferase esterifies an acyl-group to the sn-1 position of sn-glycerol 3-phosphate to form 1-acyl-sn-glycerol 3-phosphate (lysophosphatidic acid or LPA). Third, the enzyme 1-acyl-sn-glycerol-3-phosphate acyltransferase converts LPA into phosphatidic acid (PA or 1,2-diacyl-sn-glycerol 3-phosphate) by esterifying an acyl-group to the sn-2 position of the glycerol backbone. PA is then transferred to the inner mitochondrial membrane to continue cardiolipin synthesis. Fourth, magnesium-dependent phosphatidate cytidylyltransferase catalyzes the conversion of PA into CDP-diacylglycerol. Fifth, CDP-diacylglycerol--glycerol-3-phosphate 3-phosphatidyltransferase synthesizes phosphatidylglycerophosphate (PGP). Sixth, phosphatidylglycerophosphatase and protein-tyrosine phosphatase dephosphorylates PGP to form phosphatidylglycerol (PG). Last, cardiolipin synthase catalyzes the synthesis of cardiolipin by transferring a phosphatidyl group from a second CDP-diacylglycerol to PG. It requires a divalent metal cation cofactor. Newly synthesized cardiolipins undergo remodeling, a process carried out by the enzyme tafazzin. A mutated tafazzin gene disrupts this post-synthetic remodeling and causes Barth syndrome (BTHS), an X-linked human disease (PMID: 16973164). BTHS patients seem to lack acyl specificity and consequently, many potential cardiolipin species can exist (PMID: 16226238).

References
PMID 16678169, PMID 21173190, PMID 22409430, PMID 18238778, PMID 16460752, PMID 24549054, PMID 7772607, PMID 14702039, PMID 17974005